Lactobacillus ruminis ATCC 27782 (Tjmoutinho/Lactobacillus): Carbon fixation in photosynthetic organisms
Organism: Ligilactobacillus ruminis ATCC 27782
4 reactions and 4 genes.
The model file names no subsystems; reactions are grouped by the subsystem or pathway that their identifiers have in BiGG, VMH, KEGG or MetaCyc, so a group may be only a fragment of its pathway.

reaction | equation | compartment | EC | gene rule | PMID
Sedoheptulose 1,7-bisphosphate D-glyceraldehyde-3-phosphate-lyase | Sedoheptulose 1,7-bisphosphate <=> Glycerone-phosphate + D-Erythrose4-phosphate | cytosol | 4.1.2.-, 4.1.2.13 | 1069534_._5_._peg_._1616 | -
D-Fructose 6-phosphate:D-glyceraldehyde-3-phosphate glycolaldehyde transferase | D-fructose-6-phosphate + Glyceraldehyde3-phosphate <=> D-Xylulose5-phosphate + D-Erythrose4-phosphate | cytosol | 2.2.1.1 | 1069534_._5_._peg_._542 | -
Sedoheptulose 1,7-bisphosphate 1-phosphohydrolase | H2O + Sedoheptulose 1,7-bisphosphate => Phosphate + Sedoheptulose7-phosphate | cytosol | 3.1.3.11, 3.1.3.37 | 1069534_._5_._peg_._729 | -
D-fructose-6-phosphate D-erythrose-4-phosphate-lyase (adding phosphate; acetyl-phosphate-forming) | Phosphate + D-fructose-6-phosphate => H2O + Acetylphosphate + D-Erythrose4-phosphate | cytosol | 4.1.2.22 | 1069534_._5_._peg_._1867 | -